Biosynthesis of amino acids - Pseudomonas putida BIRD-1
KEGG pathway ppb01230
Organism: Pseudomonas putida BIRD-1 (Prokaryotes > Bacteria > other Gammaproteobacteria > Pseudomonas)
Projected from a reference pathway through KEGG orthologs, so not all of it need apply to this organism.
Class: Pathway map

This map presents a modular architecture of the biosynthesis pathways of twenty amino acids, which may be viewed as consisting of the core part and its extensions. The core part is the KEGG module for conversion of three-carbon compounds from glyceraldehyde-3P to pyruvate, together with the pathways around serine and glycine. This KEGG module is the most conserved one in the KEGG MODULE database and is found in almost all the completely sequenced genomes. The extensions are the pathways containing the reaction modules RM001, RM033, RM032, and RM002 for biosynthesis of branched-chain amino acids (left) and basic amino acids (bottom), and the pathways for biosynthesis of histidine and aromatic amino acids (top right). It is interesting to note that the so-called essential amino acids that cannot be synthesized in human and other organisms generally appear in these extensions. Furthermore, the bottom extension of basic amino acids appears to be most divergent containing multiple pathways for lysine biosynthesis and multiple gene sets for arginine biosynthesis.

## Valine/isoleucine biosynthesis, pyruvate => valine / 2-oxobutanoate => isoleucine (module M00019, complete in this genome)
1) Pyruvate => (S)-2-Acetolactate. (S)-2-Acetolactate + CO2 <=> 2 Pyruvate (R00226, EC 2.2.1.6). Catalysed by acetolactate synthase I/II/III large subunit: PPUBIRD1_1200, PPUBIRD1_1477, PPUBIRD1_2415, PPUBIRD1_4166, PPUBIRD1_4380; acetolactate synthase I/III small subunit: ilvH (PPUBIRD1_4379).
2) (S)-2-Acetolactate <=> 3-Hydroxy-3-methyl-2-oxobutanoic acid (R05071, EC 1.1.1.86). Catalysed by ketol-acid reductoisomerase: ilvC (PPUBIRD1_4378).
3) 3-Hydroxy-3-methyl-2-oxobutanoic acid => (R)-2,3-Dihydroxy-3-methylbutanoate. (R)-2,3-Dihydroxy-3-methylbutanoate + NADP+ <=> 3-Hydroxy-3-methyl-2-oxobutanoic acid + NADPH + H+ (R04440, EC 1.1.1.86). Catalysed by ketol-acid reductoisomerase: ilvC.
Alternative to steps 2-3: (S)-2-Acetolactate => (R)-2,3-Dihydroxy-3-methylbutanoate. (R)-2,3-Dihydroxy-3-methylbutanoate + NADP+ <=> (S)-2-Acetolactate + NADPH + H+ (R04439, EC 1.1.1.86). Catalysed by ketol-acid reductoisomerase: ilvC.
4) (R)-2,3-Dihydroxy-3-methylbutanoate => 3-Methyl-2-oxobutanoic acid. (R)-2,3-Dihydroxy-3-methylbutanoate <=> 3-Methyl-2-oxobutanoic acid + H2O (R04441, EC 4.2.1.9). Catalysed by dihydroxy-acid dehydratase: ilvD (PPUBIRD1_4918).
5) 3-Methyl-2-oxobutanoic acid <=> L-Valine. L-Valine + 2-Oxoglutarate <=> 3-Methyl-2-oxobutanoic acid + L-Glutamate (R01214, EC 2.6.1.42). Catalysed by branched-chain amino acid aminotransferase: PPUBIRD1_2284.
6) New starting compound: 2-Oxobutanoate => (S)-2-Aceto-2-hydroxybutanoate. Pyruvate + 2-Oxobutanoate <=> (S)-2-Aceto-2-hydroxybutanoate + CO2 (R08648, EC 2.2.1.6). Catalysed by acetolactate synthase I/II/III large subunit: PPUBIRD1_1200, PPUBIRD1_1477, PPUBIRD1_2415, PPUBIRD1_4166, PPUBIRD1_4380; acetolactate synthase I/III small subunit: ilvH.
7) (S)-2-Aceto-2-hydroxybutanoate <=> (R)-3-Hydroxy-3-methyl-2-oxopentanoate (R05069, EC 1.1.1.86). Catalysed by ketol-acid reductoisomerase: ilvC.
8) (R)-3-Hydroxy-3-methyl-2-oxopentanoate => (R)-2,3-Dihydroxy-3-methylpentanoate. (R)-2,3-Dihydroxy-3-methylpentanoate + NADP+ <=> (R)-3-Hydroxy-3-methyl-2-oxopentanoate + NADPH + H+ (R05068, EC 1.1.1.86). Catalysed by ketol-acid reductoisomerase: ilvC.
9) (R)-2,3-Dihydroxy-3-methylpentanoate => (S)-3-Methyl-2-oxopentanoic acid. (R)-2,3-Dihydroxy-3-methylpentanoate <=> (S)-3-Methyl-2-oxopentanoic acid + H2O (R05070, EC 4.2.1.9). Catalysed by dihydroxy-acid dehydratase: ilvD.
10) (S)-3-Methyl-2-oxopentanoic acid <=> L-Isoleucine. L-Isoleucine + 2-Oxoglutarate <=> (S)-3-Methyl-2-oxopentanoic acid + L-Glutamate (R02199, EC 2.6.1.42). Catalysed by branched-chain amino acid aminotransferase: PPUBIRD1_2284.

## Lysine biosynthesis, succinyl-DAP pathway, aspartate => lysine (module M00016, complete in this genome)
1) L-Aspartate => 4-Phospho-L-aspartate. ATP + L-Aspartate <=> ADP + 4-Phospho-L-aspartate (R00480, EC 2.7.2.4). Catalysed by aspartate kinase: PPUBIRD1_1430.
2) 4-Phospho-L-aspartate => L-Aspartate 4-semialdehyde. L-Aspartate 4-semialdehyde + Orthophosphate + NADP+ <=> 4-Phospho-L-aspartate + NADPH + H+ (R02291, EC 1.2.1.11). Catalysed by aspartate-semialdehyde dehydrogenase: asd (PPUBIRD1_3679).
3) L-Aspartate 4-semialdehyde => (2S,4S)-4-Hydroxy-2,3,4,5-tetrahydrodipicolinate. L-Aspartate 4-semialdehyde + Pyruvate <=> (2S,4S)-4-Hydroxy-2,3,4,5-tetrahydrodipicolinate + H2O (R10147, EC 4.3.3.7). Catalysed by 4-hydroxy-tetrahydrodipicolinate synthase: dapA (PPUBIRD1_0048), dapA_2 (PPUBIRD1_1275), PPUBIRD1_3051, PPUBIRD1_3615.
4) (2S,4S)-4-Hydroxy-2,3,4,5-tetrahydrodipicolinate => 2,3,4,5-Tetrahydrodipicolinate. 2,3,4,5-Tetrahydrodipicolinate + NAD+ + H2O <=> (2S,4S)-4-Hydroxy-2,3,4,5-tetrahydrodipicolinate + NADH + H+ (R04198, EC 1.17.1.8). Catalysed by 4-hydroxy-tetrahydrodipicolinate reductase: PPUBIRD1_4427. Alternatively: 2,3,4,5-Tetrahydrodipicolinate + NADP+ + H2O <=> (2S,4S)-4-Hydroxy-2,3,4,5-tetrahydrodipicolinate + NADPH + H+ (R04199, EC 1.17.1.8). Catalysed by 4-hydroxy-tetrahydrodipicolinate reductase: PPUBIRD1_4427.
5) 2,3,4,5-Tetrahydrodipicolinate => N-Succinyl-2-L-amino-6-oxoheptanedioate. Succinyl-CoA + 2,3,4,5-Tetrahydrodipicolinate + H2O <=> CoA + N-Succinyl-2-L-amino-6-oxoheptanedioate (R04365, EC 2.3.1.117). Catalysed by 2,3,4,5-tetrahydropyridine-2,6-dicarboxylate N-succinyltransferase: PPUBIRD1_4030.
6) N-Succinyl-2-L-amino-6-oxoheptanedioate => N-Succinyl-LL-2,6-diaminoheptanedioate. N-Succinyl-LL-2,6-diaminoheptanedioate + 2-Oxoglutarate <=> N-Succinyl-2-L-amino-6-oxoheptanedioate + L-Glutamate (R04475, EC 2.6.1.17). Catalysed by acetylornithine/N-succinyldiaminopimelate aminotransferase: PPUBIRD1_0409; N-succinyldiaminopimelate aminotransferase: PPUBIRD1_4027.
7) N-Succinyl-LL-2,6-diaminoheptanedioate => LL-2,6-Diaminoheptanedioate. N-Succinyl-LL-2,6-diaminoheptanedioate + H2O <=> Succinate + LL-2,6-Diaminoheptanedioate (R02734, EC 3.5.1.18). Catalysed by succinyl-diaminopimelate desuccinylase: dapE (PPUBIRD1_4035).
8) LL-2,6-Diaminoheptanedioate <=> meso-2,6-Diaminoheptanedioate (R02735, EC 5.1.1.7). Catalysed by diaminopimelate epimerase: dapF (PPUBIRD1_5023).
9) meso-2,6-Diaminoheptanedioate => L-Lysine. meso-2,6-Diaminoheptanedioate <=> L-Lysine + CO2 (R00451, EC 4.1.1.20). Catalysed by diaminopimelate decarboxylase: lysA (PPUBIRD1_3577), lysA_2 (PPUBIRD1_5022).

## Histidine biosynthesis, PRPP => histidine (module M00026, complete in this genome)
1) 5-Phospho-alpha-D-ribose 1-diphosphate => 1-(5-Phospho-D-ribosyl)-ATP. 1-(5-Phospho-D-ribosyl)-ATP + Diphosphate <=> ATP + 5-Phospho-alpha-D-ribose 1-diphosphate (R01071, EC 2.4.2.17). Catalysed by ATP phosphoribosyltransferase: hisG (PPUBIRD1_1018); ATP phosphoribosyltransferase regulatory subunit: hisZ (PPUBIRD1_4677).
2) 1-(5-Phospho-D-ribosyl)-ATP => Phosphoribosyl-AMP. 1-(5-Phospho-D-ribosyl)-ATP + H2O <=> Phosphoribosyl-AMP + Diphosphate (R04035, EC 3.6.1.31). Catalysed by phosphoribosyl-ATP pyrophosphohydrolase: hisE (PPUBIRD1_4803).
3) Phosphoribosyl-AMP => 5-(5-Phospho-D-ribosylaminoformimino)-1-(5-phosphoribosyl)-imidazole-4-carboxamide. Phosphoribosyl-AMP + H2O <=> 5-(5-Phospho-D-ribosylaminoformimino)-1-(5-phosphoribosyl)-imidazole-4-carboxamide (R04037, EC 3.5.4.19). Catalysed by phosphoribosyl-AMP cyclohydrolase: hisI (PPUBIRD1_4802).
4) 5-(5-Phospho-D-ribosylaminoformimino)-1-(5-phosphoribosyl)-imidazole-4-carboxamide <=> N-(5'-Phospho-D-1'-ribulosylformimino)-5-amino-1-(5''-phospho-D-ribosyl)-4-imidazolecarboxamide (R04640, EC 5.3.1.16). Catalysed by phosphoribosylformimino-5-aminoimidazole carboxamide ribotide isomerase: hisA (PPUBIRD1_0321).
5) N-(5'-Phospho-D-1'-ribulosylformimino)-5-amino-1-(5''-phospho-D-ribosyl)-4-imidazolecarboxamide => D-erythro-1-(Imidazol-4-yl)glycerol 3-phosphate. N-(5'-Phospho-D-1'-ribulosylformimino)-5-amino-1-(5''-phospho-D-ribosyl)-4-imidazolecarboxamide + L-Glutamine <=> D-erythro-1-(Imidazol-4-yl)glycerol 3-phosphate + 1-(5'-Phosphoribosyl)-5-amino-4-imidazolecarboxamide + L-Glutamate (R04558, EC 4.3.2.10). Catalysed by imidazole glycerol-phosphate synthase subunit HisF: hisF (PPUBIRD1_0322); imidazole glycerol-phosphate synthase subunit HisH: hisH (PPUBIRD1_0319).
6) D-erythro-1-(Imidazol-4-yl)glycerol 3-phosphate => 3-(Imidazol-4-yl)-2-oxopropyl phosphate. D-erythro-1-(Imidazol-4-yl)glycerol 3-phosphate <=> 3-(Imidazol-4-yl)-2-oxopropyl phosphate + H2O (R03457, EC 4.2.1.19). Catalysed by imidazoleglycerol-phosphate dehydratase: hisB (PPUBIRD1_0318).
7) 3-(Imidazol-4-yl)-2-oxopropyl phosphate => L-Histidinol phosphate. L-Histidinol phosphate + 2-Oxoglutarate <=> 3-(Imidazol-4-yl)-2-oxopropyl phosphate + L-Glutamate (R03243, EC 2.6.1.9). Catalysed by histidinol-phosphate aminotransferase: PPUBIRD1_1020.
8) L-Histidinol phosphate => L-Histidinol. L-Histidinol phosphate + H2O <=> L-Histidinol + Orthophosphate (R03013, EC 3.1.3.15). Catalysed by histidinol-phosphatase: PPUBIRD1_2575.
9) L-Histidinol => L-Histidinal. L-Histidinol + NAD+ <=> L-Histidinal + NADH + H+ (R03012, EC 1.1.1.23). Catalysed by histidinol dehydrogenase: hisD (PPUBIRD1_1019).
10) L-Histidinal => L-Histidine. L-Histidinal + H2O + NAD+ <=> L-Histidine + NADH + H+ (R01163, EC 1.1.1.23). Catalysed by histidinol dehydrogenase: hisD.

## Shikimate pathway, phosphoenolpyruvate + erythrose-4P => chorismate (module M00022, complete in this genome)
1) Phosphoenolpyruvate + D-Erythrose 4-phosphate => 2-Dehydro-3-deoxy-D-arabino-heptonate 7-phosphate. Phosphoenolpyruvate + D-Erythrose 4-phosphate + H2O <=> 2-Dehydro-3-deoxy-D-arabino-heptonate 7-phosphate + Orthophosphate (R01826, EC 2.5.1.54). Catalysed by 3-deoxy-7-phosphoheptulonate synthase: PPUBIRD1_2640, aroF (PPUBIRD1_3362), PPUBIRD1_3749.
2) 2-Dehydro-3-deoxy-D-arabino-heptonate 7-phosphate => 3-Dehydroquinate. 2-Dehydro-3-deoxy-D-arabino-heptonate 7-phosphate <=> 3-Dehydroquinate + Orthophosphate (R03083, EC 4.2.3.4). Catalysed by 3-dehydroquinate synthase: aroB (PPUBIRD1_4867).
3) 3-Dehydroquinate => 3-Dehydroshikimate. 3-Dehydroquinate <=> 3-Dehydroshikimate + H2O (R03084, EC 4.2.1.10). Catalysed by 3-dehydroquinate dehydratase II: aroQ (PPUBIRD1_0610), aroQ_2 (PPUBIRD1_2684), PPUBIRD1_3277.
4) 3-Dehydroshikimate => Shikimate. Shikimate + NADP+ <=> 3-Dehydroshikimate + NADPH + H+ (R02413, EC 1.1.1.25). Catalysed by shikimate dehydrogenase: aroE (PPUBIRD1_0103), aroE_2 (PPUBIRD1_2685).
5) Shikimate => Shikimate 3-phosphate. ATP + Shikimate <=> ADP + Shikimate 3-phosphate (R02412, EC 2.7.1.71). Catalysed by shikimate kinase: aroK (PPUBIRD1_4868).
6) Shikimate 3-phosphate => 5-O-(1-Carboxyvinyl)-3-phosphoshikimate. Phosphoenolpyruvate + Shikimate 3-phosphate <=> Orthophosphate + 5-O-(1-Carboxyvinyl)-3-phosphoshikimate (R03460, EC 2.5.1.19). Catalysed by cyclohexadieny/prephenate dehydrogenase / 3-phosphoshikimate 1-carboxyvinyltransferase: PPUBIRD1_3843.
7) 5-O-(1-Carboxyvinyl)-3-phosphoshikimate => Chorismate. 5-O-(1-Carboxyvinyl)-3-phosphoshikimate <=> Chorismate + Orthophosphate (R01714, EC 4.2.3.5). Catalysed by chorismate synthase: aroC (PPUBIRD1_3782).

## Tryptophan biosynthesis, chorismate => tryptophan (module M00023, complete in this genome)
1) Chorismate => Anthranilate. Chorismate + Ammonia <=> Anthranilate + Pyruvate + H2O (R00985, EC 4.1.3.27). Catalysed by anthranilate synthase component I: PPUBIRD1_0455; anthranilate synthase component II: trpG (PPUBIRD1_0457). Alternatively: Chorismate + L-Glutamine <=> Anthranilate + Pyruvate + L-Glutamate (R00986, EC 4.1.3.27). Catalysed by anthranilate synthase component I: PPUBIRD1_0455; anthranilate synthase component II: trpG.
2) Anthranilate => N-(5-Phospho-D-ribosyl)anthranilate. N-(5-Phospho-D-ribosyl)anthranilate + Diphosphate <=> Anthranilate + 5-Phospho-alpha-D-ribose 1-diphosphate (R01073, EC 2.4.2.18). Catalysed by anthranilate phosphoribosyltransferase: trpD (PPUBIRD1_0458).
3) N-(5-Phospho-D-ribosyl)anthranilate <=> 1-(2-Carboxyphenylamino)-1-deoxy-D-ribulose 5-phosphate (R03509, EC 5.3.1.24). Catalysed by phosphoribosylanthranilate isomerase: trpF (PPUBIRD1_3675).
4) 1-(2-Carboxyphenylamino)-1-deoxy-D-ribulose 5-phosphate => Indoleglycerol phosphate. 1-(2-Carboxyphenylamino)-1-deoxy-D-ribulose 5-phosphate <=> Indoleglycerol phosphate + CO2 + H2O (R03508, EC 4.1.1.48). Catalysed by indole-3-glycerol phosphate synthase: trpC (PPUBIRD1_0459).
5) Indoleglycerol phosphate => L-Tryptophan. L-Serine + Indoleglycerol phosphate <=> L-Tryptophan + D-Glyceraldehyde 3-phosphate + H2O (R02722, EC 4.2.1.20). Catalysed by tryptophan synthase alpha chain: trpA (PPUBIRD1_0110); tryptophan synthase beta chain: trpB (PPUBIRD1_0111).

## Ornithine biosynthesis, glutamate => ornithine (module M00028, complete in this genome)
1) L-Glutamate => N-Acetyl-L-glutamate. Acetyl-CoA + L-Glutamate <=> CoA + N-Acetyl-L-glutamate (R00259, EC 2.3.1.1). Catalysed by glutamate N-acetyltransferase / amino-acid N-acetyltransferase: argJ (PPUBIRD1_4216); amino-acid N-acetyltransferase: argA (PPUBIRD1_4980).
2) N-Acetyl-L-glutamate => N-Acetyl-L-glutamate 5-phosphate. ATP + N-Acetyl-L-glutamate <=> ADP + N-Acetyl-L-glutamate 5-phosphate (R02649, EC 2.7.2.8). Catalysed by acetylglutamate kinase: argB (PPUBIRD1_5083).
3) N-Acetyl-L-glutamate 5-phosphate => N-Acetyl-L-glutamate 5-semialdehyde. N-Acetyl-L-glutamate 5-semialdehyde + Orthophosphate + NADP+ <=> N-Acetyl-L-glutamate 5-phosphate + NADPH + H+ (R03443, EC 1.2.1.38). Catalysed by N-acetyl-gamma-glutamyl-phosphate reductase: argC (PPUBIRD1_0469), PPUBIRD1_2156.
4) N-Acetyl-L-glutamate 5-semialdehyde => N-Acetylornithine. N-Acetylornithine + 2-Oxoglutarate <=> N-Acetyl-L-glutamate 5-semialdehyde + L-Glutamate (R02283, EC 2.6.1.11). Catalysed by acetylornithine/N-succinyldiaminopimelate aminotransferase: PPUBIRD1_0409.
5) N-Acetylornithine => L-Ornithine. N-Acetylornithine + H2O <=> Acetate + L-Ornithine (R00669, EC 3.5.1.16). Catalysed by acetylornithine deacetylase: PPUBIRD1_2223, PPUBIRD1_4981. Alternatively: N-Acetylornithine + L-Glutamate <=> L-Ornithine + N-Acetyl-L-glutamate (R02282, EC 2.3.1.35). Catalysed by glutamate N-acetyltransferase / amino-acid N-acetyltransferase: argJ.

## Glycolysis, core module involving three-carbon compounds (module M00002, complete in this genome)
1) Glycerone phosphate <=> D-Glyceraldehyde 3-phosphate. D-Glyceraldehyde 3-phosphate <=> Glycerone phosphate (R01015, EC 5.3.1.1). Catalysed by triosephosphate isomerase (TIM): tpiA (PPUBIRD1_4417).
2) D-Glyceraldehyde 3-phosphate <=> 3-Phospho-D-glyceroyl phosphate. D-Glyceraldehyde 3-phosphate + Orthophosphate + NAD+ <=> 3-Phospho-D-glyceroyl phosphate + NADH + H+ (R01061, EC 1.2.1.12). Catalysed by glyceraldehyde 3-phosphate dehydrogenase (phosphorylating): gap (PPUBIRD1_1059), gap_2 (PPUBIRD1_3505).
3) 3-Phospho-D-glyceroyl phosphate <=> 3-Phospho-D-glycerate. ATP + 3-Phospho-D-glycerate <=> ADP + 3-Phospho-D-glyceroyl phosphate (R01512, EC 2.7.2.3). Catalysed by phosphoglycerate kinase: pgk (PPUBIRD1_4747).
4) 3-Phospho-D-glycerate <=> 2-Phospho-D-glycerate. 2-Phospho-D-glycerate <=> 3-Phospho-D-glycerate (R01518, EC 5.4.2.12). Catalysed by 2,3-bisphosphoglycerate-independent phosphoglycerate mutase: pgm (PPUBIRD1_4844).
5) 2-Phospho-D-glycerate <=> Phosphoenolpyruvate. 2-Phospho-D-glycerate <=> Phosphoenolpyruvate + H2O (R00658, EC 4.2.1.11). Catalysed by enolase 1/2/3: eno (PPUBIRD1_4003).
6) Phosphoenolpyruvate => Pyruvate. ATP + Pyruvate <=> ADP + Phosphoenolpyruvate (R00200, EC 2.7.1.40). Catalysed by pyruvate kinase: pykF (PPUBIRD1_1555), pykA (PPUBIRD1_4200).

## Threonine biosynthesis, aspartate => homoserine => threonine (module M00018, complete in this genome)
1) L-Aspartate => 4-Phospho-L-aspartate. Reaction R00480 (PPUBIRD1_1430), as in step 1 of module M00016.
2) 4-Phospho-L-aspartate => L-Aspartate 4-semialdehyde. Reaction R02291 (asd), as in step 2 of module M00016.
3) L-Aspartate 4-semialdehyde => L-Homoserine. L-Homoserine + NAD+ <=> L-Aspartate 4-semialdehyde + NADH + H+ (R01773, EC 1.1.1.3). Catalysed by homoserine dehydrogenase: PPUBIRD1_0707, hom (PPUBIRD1_4089). Alternatively: L-Homoserine + NADP+ <=> L-Aspartate 4-semialdehyde + NADPH + H+ (R01775, EC 1.1.1.3). Catalysed by homoserine dehydrogenase: PPUBIRD1_0707, hom.
4) L-Homoserine => O-Phospho-L-homoserine. ATP + L-Homoserine <=> ADP + O-Phospho-L-homoserine (R01771, EC 2.7.1.39). Catalysed by homoserine kinase type II: thrB (PPUBIRD1_0149).
5) O-Phospho-L-homoserine => L-Threonine. O-Phospho-L-homoserine + H2O <=> L-Threonine + Orthophosphate (R01466, EC 4.2.3.1). Catalysed by threonine synthase: PPUBIRD1_0705, PPUBIRD1_4088.

## Pentose phosphate pathway, non-oxidative phase, fructose-6P => ribose-5P (module M00007, complete in this genome)
1) D-Fructose 6-phosphate + D-Glyceraldehyde 3-phosphate <=> D-Erythrose 4-phosphate + D-Xylulose 5-phosphate (R01067, EC 2.2.1.1). Catalysed by transketolase: PPUBIRD1_0037, PPUBIRD1_0038, tktA (PPUBIRD1_4749).
2) D-Erythrose 4-phosphate + D-Fructose 6-phosphate <=> Sedoheptulose 7-phosphate + D-Glyceraldehyde 3-phosphate. Sedoheptulose 7-phosphate + D-Glyceraldehyde 3-phosphate <=> D-Erythrose 4-phosphate + D-Fructose 6-phosphate (R08575, EC 2.2.1.2). Catalysed by transaldolase: PPUBIRD1_3486.
3) Sedoheptulose 7-phosphate + D-Glyceraldehyde 3-phosphate <=> D-Ribose 5-phosphate + D-Xylulose 5-phosphate (R01641, EC 2.2.1.1). Catalysed by transketolase: PPUBIRD1_0037, PPUBIRD1_0038, tktA.
4) D-Xylulose 5-phosphate <=> D-Ribulose 5-phosphate. D-Ribulose 5-phosphate <=> D-Xylulose 5-phosphate (R01529, EC 5.1.3.1). Catalysed by ribulose-phosphate 3-epimerase: rpe (PPUBIRD1_0453).
5) D-Ribulose 5-phosphate <=> D-Ribose 5-phosphate. D-Ribose 5-phosphate <=> D-Ribulose 5-phosphate (R01056, EC 5.3.1.6). Catalysed by ribose 5-phosphate isomerase A: rpiA (PPUBIRD1_4941).

## Serine biosynthesis, glycerate-3P => serine (module M00020, complete in this genome)
1) 3-Phospho-D-glycerate <=> 3-Phosphonooxypyruvate. 3-Phospho-D-glycerate + NAD+ <=> 3-Phosphonooxypyruvate + NADH + H+ (R01513, EC 1.1.1.95). Catalysed by D-3-phosphoglycerate dehydrogenase / 2-oxoglutarate reductase: PPUBIRD1_3152, serA (PPUBIRD1_4946).
2) 3-Phosphonooxypyruvate <=> O-Phospho-L-serine. O-Phospho-L-serine + 2-Oxoglutarate <=> 3-Phosphonooxypyruvate + L-Glutamate (R04173, EC 2.6.1.52). Catalysed by phosphoserine aminotransferase: PPUBIRD1_3845.
3) O-Phospho-L-serine => L-Serine. O-Phospho-L-serine + H2O <=> L-Serine + Orthophosphate (R00582, EC 3.1.3.3). Catalysed by phosphoserine phosphatase: serB (PPUBIRD1_4696).

## Phenylalanine biosynthesis, chorismate => phenylpyruvate => phenylalanine (module M00024, complete in this genome)
1) Chorismate <=> Prephenate (R01715, EC 5.4.99.5). Catalysed by chorismate mutase: PPUBIRD1_4836; chorismate mutase / prephenate dehydratase: pheA (PPUBIRD1_3844).
2) Prephenate => Phenylpyruvate. Prephenate <=> Phenylpyruvate + H2O + CO2 (R01373, EC 4.2.1.51). Catalysed by chorismate mutase / prephenate dehydratase: pheA.
3) Phenylpyruvate => L-Phenylalanine. L-Phenylalanine + 2-Oxoglutarate <=> Phenylpyruvate + L-Glutamate (R00694, EC 2.6.1.57, 2.6.1.9). Catalysed by histidinol-phosphate aminotransferase: PPUBIRD1_1020; aromatic-amino-acid transaminase: tyrB (PPUBIRD1_2203), tyrB_2 (PPUBIRD1_3696).

## Tyrosine biosynthesis, chorismate => arogenate => tyrosine (module M00040, complete in this genome)
1) Chorismate => Prephenate. Reaction R01715 (PPUBIRD1_4836, pheA), as in step 1 of module M00024.
2) Prephenate => L-Arogenate. Oxaloacetate + L-Arogenate <=> L-Aspartate + Prephenate (R01731, EC 2.6.1.57). Catalysed by aromatic-amino-acid transaminase: tyrB, tyrB_2.
3) L-Arogenate => L-Tyrosine. L-Arogenate + NAD+ <=> L-Tyrosine + CO2 + NADH + H+ (R00732, EC 1.3.1.43). Catalysed by cyclohexadieny/prephenate dehydrogenase / 3-phosphoshikimate 1-carboxyvinyltransferase: PPUBIRD1_3843.

## Citrate cycle, first carbon oxidation, oxaloacetate => 2-oxoglutarate (module M00010, complete in this genome)
1) Oxaloacetate + Acetyl-CoA => Citrate. Citrate + CoA <=> Acetyl-CoA + H2O + Oxaloacetate (R00351, EC 2.3.3.1, 2.3.3.5). Catalysed by citrate synthase: gltA (PPUBIRD1_1658); 2-methylcitrate synthase: PPUBIRD1_3351.
2) Citrate => Isocitrate. Citrate <=> cis-Aconitate + H2O (R01325, EC 4.2.1.3). Catalysed by aconitate hydratase: acnA (PPUBIRD1_3539); aconitate hydratase 2 / 2-methylisocitrate dehydratase: PPUBIRD1_3347. Then: Isocitrate <=> cis-Aconitate + H2O (R01900, EC 4.2.1.3). Catalysed by aconitate hydratase: acnA; aconitate hydratase 2 / 2-methylisocitrate dehydratase: PPUBIRD1_3347. Alternatively: Citrate <=> Isocitrate (R01324, EC 4.2.1.3). Catalysed by aconitate hydratase: acnA; aconitate hydratase 2 / 2-methylisocitrate dehydratase: PPUBIRD1_3347.
3) Isocitrate => 2-Oxoglutarate. Isocitrate + NADP+ <=> Oxalosuccinate + NADPH + H+ (R01899, EC 1.1.1.42). Catalysed by isocitrate dehydrogenase: PPUBIRD1_1802, PPUBIRD1_1803. Then: Oxalosuccinate <=> 2-Oxoglutarate + CO2 (R00268, EC 1.1.1.42). Catalysed by isocitrate dehydrogenase: PPUBIRD1_1802, PPUBIRD1_1803. Alternatively: Isocitrate + NADP+ <=> 2-Oxoglutarate + CO2 + NADPH + H+ (R00267, EC 1.1.1.42). Catalysed by isocitrate dehydrogenase: PPUBIRD1_1802, PPUBIRD1_1803.

## Proline biosynthesis, glutamate => proline (module M00015, complete in this genome)
1) L-Glutamate => L-Glutamyl 5-phosphate. ATP + L-Glutamate <=> ADP + L-Glutamyl 5-phosphate (R00239, EC 2.7.2.11). Catalysed by glutamate 5-kinase: proB (PPUBIRD1_0732).
2) L-Glutamyl 5-phosphate => L-Glutamate 5-semialdehyde. L-Glutamate 5-semialdehyde + Orthophosphate + NADP+ <=> L-Glutamyl 5-phosphate + NADPH + H+ (R03313, EC 1.2.1.41). Catalysed by glutamate-5-semialdehyde dehydrogenase: proA (PPUBIRD1_4594).
3) L-Glutamate 5-semialdehyde => (S)-1-Pyrroline-5-carboxylate. L-Glutamate 5-semialdehyde <=> (S)-1-Pyrroline-5-carboxylate + H2O (R03314). Non-enzymatic.
4) (S)-1-Pyrroline-5-carboxylate => L-Proline. L-Proline + NADP+ <=> (S)-1-Pyrroline-5-carboxylate + NADPH + H+ (R01251, EC 1.5.1.2). Catalysed by pyrroline-5-carboxylate reductase: PPUBIRD1_4884.

## Arginine biosynthesis, ornithine => arginine (module M00844, complete in this genome)
1) Carbamoyl phosphate + L-Ornithine => L-Citrulline. Carbamoyl phosphate + L-Ornithine <=> Orthophosphate + L-Citrulline (R01398, EC 2.1.3.3). Catalysed by ornithine carbamoyltransferase: argI (PPUBIRD1_1050), PPUBIRD1_1129.
2) L-Citrulline + L-Aspartate => N-(L-Arginino)succinate. ATP + L-Citrulline + L-Aspartate <=> AMP + Diphosphate + N-(L-Arginino)succinate (R01954, EC 6.3.4.5). Catalysed by argininosuccinate synthase: argG (PPUBIRD1_1138).
3) N-(L-Arginino)succinate => L-Arginine + Fumarate. N-(L-Arginino)succinate <=> Fumarate + L-Arginine (R01086, EC 4.3.2.1). Catalysed by argininosuccinate lyase: arlY (PPUBIRD1_0213).

## Methionine biosynthesis, aspartate => homoserine => methionine (module M00017, partly present)
1) L-Aspartate => 4-Phospho-L-aspartate. Reaction R00480 (PPUBIRD1_1430), as in step 1 of module M00016.
2) 4-Phospho-L-aspartate => L-Aspartate 4-semialdehyde. Reaction R02291 (asd), as in step 2 of module M00016.
3) L-Aspartate 4-semialdehyde => L-Homoserine. Reaction R01773 (PPUBIRD1_0707, hom), as in step 3 of module M00018. Alternatively: Reaction R01775 (PPUBIRD1_0707, hom), as in step 3 of module M00018.
4) L-Homoserine => O-Succinyl-L-homoserine. Succinyl-CoA + L-Homoserine <=> CoA + O-Succinyl-L-homoserine (R01777, EC 2.3.1.46). Catalysed by homoserine O-acetyltransferase/O-succinyltransferase: metX (PPUBIRD1_4886).
5) O-Succinyl-L-homoserine => L-Cystathionine. O-Succinyl-L-homoserine + L-Cysteine <=> L-Cystathionine + Succinate (R03260, EC 2.5.1.48). Catalysed by cystathionine gamma-synthase: metB (PPUBIRD1_0702).
6) From the product of step 3: L-Homoserine => O-Phospho-L-homoserine. Reaction R01771 (thrB), as in step 4 of module M00018.
7) O-Phospho-L-homoserine => L-Cystathionine. Reaction R13363. No gene is listed for this step.
8) L-Cystathionine => L-Homocysteine. Reaction R01286. No gene is listed for this step.
9) L-Homocysteine => L-Methionine. 5-Methyltetrahydrofolate + L-Homocysteine <=> Tetrahydrofolate + L-Methionine (R00946, EC 2.1.1.13). Catalysed by 5-methyltetrahydrofolate--homocysteine methyltransferase: metH (PPUBIRD1_3310). Alternatively: 5-Methyltetrahydropteroyltri-L-glutamate + L-Homocysteine <=> Tetrahydropteroyltri-L-glutamate + L-Methionine (R04405, EC 2.1.1.14). Catalysed by 5-methyltetrahydropteroyltriglutamate--homocysteine methyltransferase: PPUBIRD1_2975, PPUBIRD1_4334.

## Tyrosine biosynthesis, chorismate => HPP => tyrosine (module M00025, partly present)
1) Chorismate => Prephenate. Reaction R01715 (PPUBIRD1_4836, pheA), as in step 1 of module M00024.
2) Prephenate => 3-(4-Hydroxyphenyl)pyruvate. Prephenate + NAD+ <=> 3-(4-Hydroxyphenyl)pyruvate + CO2 + NADH + H+ (R01728, EC 1.3.1.12). Catalysed by cyclohexadieny/prephenate dehydrogenase / 3-phosphoshikimate 1-carboxyvinyltransferase: PPUBIRD1_3843.
3) 3-(4-Hydroxyphenyl)pyruvate => L-Tyrosine. L-Tyrosine + 2-Oxoglutarate <=> 3-(4-Hydroxyphenyl)pyruvate + L-Glutamate (R00734, EC 2.6.1.57, 2.6.1.9). Catalysed by histidinol-phosphate aminotransferase: PPUBIRD1_1020; aromatic-amino-acid transaminase: tyrB, tyrB_2.

## Isoleucine biosynthesis, pyruvate => 2-oxobutanoate (module M00535, partly present)
1) Pyruvate => (R)-2-Methylmalate. Reaction R07399. No gene is listed for this step.
2) (R)-2-Methylmalate => 2-Methylmaleate. (R)-2-Methylmalate <=> 2-Methylmaleate + H2O (R03896, EC 4.2.1.35). Catalysed by 3-isopropylmalate/(R)-2-methylmalate dehydratase large subunit: leuC (PPUBIRD1_3683); 3-isopropylmalate/(R)-2-methylmalate dehydratase small subunit: leuD (PPUBIRD1_3682).
3) 2-Methylmaleate => D-erythro-3-Methylmalate. 2-Methylmaleate + H2O <=> D-erythro-3-Methylmalate (R03898, EC 4.2.1.35). Catalysed by 3-isopropylmalate/(R)-2-methylmalate dehydratase large subunit: leuC; 3-isopropylmalate/(R)-2-methylmalate dehydratase small subunit: leuD.
4) D-erythro-3-Methylmalate => 2-Oxobutanoate. 2-Oxobutanoate + CO2 + NADH + H+ <=> D-erythro-3-Methylmalate + NAD+ (R00994, EC 1.1.1.85). Catalysed by 3-isopropylmalate dehydrogenase: leuB (PPUBIRD1_3680).

## Further reactions
N-Acetyl-L-citrulline => L-Citrulline. N-Acetyl-L-citrulline + H2O <=> Acetate + L-Citrulline (R09107, EC 3.5.1.16). Catalysed by acetylornithine deacetylase: PPUBIRD1_2223, PPUBIRD1_4981.
L-Threonine => 2-Oxobutanoate. L-Threonine <=> 2-Oxobutanoate + Ammonia (R00996, EC 4.3.1.19). Catalysed by threonine dehydratase: ilvA (PPUBIRD1_2345), PPUBIRD1_2547, PPUBIRD1_4940; L-serine/L-threonine ammonia-lyase: PPUBIRD1_2805.
L-Methionine => S-Adenosyl-L-methionine. Orthophosphate + Diphosphate + S-Adenosyl-L-methionine <=> ATP + L-Methionine + H2O (R00177, EC 2.5.1.6). Catalysed by S-adenosylmethionine synthetase: metK (PPUBIRD1_4751).
S-Adenosyl-L-homocysteine => S-Ribosyl-L-homocysteine. S-Adenosyl-L-homocysteine + H2O <=> S-Ribosyl-L-homocysteine + Adenine (R00194, EC 3.2.2.9). Catalysed by adenosylhomocysteine nucleosidase: PPUBIRD1_2521.
L-Cystathionine => L-Cysteine. L-Cystathionine + H2O <=> L-Cysteine + Ammonia + 2-Oxobutanoate (R01001, EC 4.4.1.1). Catalysed by cystathionine gamma-lyase: PPUBIRD1_1304.
D-Fructose 1,6-bisphosphate <=> D-Glyceraldehyde 3-phosphate. D-Fructose 1,6-bisphosphate <=> Glycerone phosphate + D-Glyceraldehyde 3-phosphate (R01068, EC 4.1.2.13). Catalysed by fructose-bisphosphate aldolase, class II: fda (PPUBIRD1_4744).
L-Arogenate => L-Phenylalanine. L-Arogenate <=> L-Phenylalanine + H2O + CO2 (R00691, EC 4.2.1.51). Catalysed by chorismate mutase / prephenate dehydratase: pheA.
L-Serine => O-Acetyl-L-serine. L-Serine + Acetyl-CoA <=> O-Acetyl-L-serine + CoA (R00586, EC 2.3.1.30). Catalysed by serine O-acetyltransferase: PPUBIRD1_0252, cysE (PPUBIRD1_0891), PPUBIRD1_1159, PPUBIRD1_2596.
D-Ribose 5-phosphate => 5-Phospho-alpha-D-ribose 1-diphosphate. ATP + D-Ribose 5-phosphate <=> AMP + 5-Phospho-alpha-D-ribose 1-diphosphate (R01049, EC 2.7.6.1). Catalysed by ribose-phosphate pyrophosphokinase: prsA (PPUBIRD1_0768), PPUBIRD1_2930.
L-Aspartate 4-semialdehyde => L-2,4-Diaminobutanoate. L-Glutamate + L-Aspartate 4-semialdehyde <=> 2-Oxoglutarate + L-2,4-Diaminobutanoate (R06977, EC 2.6.1.76). Catalysed by diaminobutyrate-2-oxoglutarate transaminase: PPUBIRD1_1626.
Pyruvate => Oxaloacetate. ATP + Pyruvate + HCO3- <=> ADP + Orthophosphate + Oxaloacetate (R00344, EC 6.4.1.1). Catalysed by pyruvate carboxylase subunit A: accC (PPUBIRD1_0017); pyruvate carboxylase subunit B: oadA (PPUBIRD1_0016).
3-Methyl-2-oxobutanoic acid => alpha-Isopropylmalate. alpha-Isopropylmalate + CoA <=> Acetyl-CoA + 3-Methyl-2-oxobutanoic acid + H2O (R01213, EC 2.3.3.13). Catalysed by 2-isopropylmalate synthase: leuA (PPUBIRD1_1075).
alpha-Isopropylmalate => (2R,3S)-3-Isopropylmalate. (2R,3S)-3-Isopropylmalate <=> alpha-Isopropylmalate (R10170, EC 4.2.1.33). Catalysed by 3-isopropylmalate/(R)-2-methylmalate dehydratase large subunit: leuC; 3-isopropylmalate/(R)-2-methylmalate dehydratase small subunit: leuD.
(2R,3S)-3-Isopropylmalate => 4-Methyl-2-oxopentanoate. (2R,3S)-3-Isopropylmalate + NAD+ <=> 4-Methyl-2-oxopentanoate + CO2 + NADH + H+ (R10052, EC 1.1.1.85). Catalysed by 3-isopropylmalate dehydrogenase: leuB.
L-Aspartate => L-Asparagine. ATP + L-Aspartate + L-Glutamine + H2O <=> AMP + Diphosphate + L-Asparagine + L-Glutamate (R00578, EC 6.3.5.4). Catalysed by asparagine synthase (glutamine-hydrolysing): asnB (PPUBIRD1_3863).
L-Glutamate => L-Glutamine. ATP + L-Glutamate + Ammonia <=> ADP + Orthophosphate + L-Glutamine (R00253, EC 6.3.1.2). Catalysed by glutamine synthetase: PPUBIRD1_1351, PPUBIRD1_1443, PPUBIRD1_2584, PPUBIRD1_3473, glnA (PPUBIRD1_4835), PPUBIRD1_4978, PPUBIRD1_4979, PPUBIRD1_5092.
L-Glutamine => L-Glutamate. 2 L-Glutamate + NADP+ <=> L-Glutamine + 2-Oxoglutarate + NADPH + H+ (R00114, EC 1.4.1.13). Catalysed by glutamate synthase (NADPH) large chain: gltB (PPUBIRD1_4865); glutamate synthase (NADPH) small chain: gltD (PPUBIRD1_4864).
L-Threonine <=> Glycine. L-Threonine <=> Glycine + Acetaldehyde (R00751, EC 4.1.2.48). Catalysed by threonine aldolase: PPUBIRD1_0351.
Glycine <=> L-Serine. 5,10-Methylenetetrahydrofolate + Glycine + H2O <=> Tetrahydrofolate + L-Serine (R00945, EC 2.1.2.1). Catalysed by glycine hydroxymethyltransferase: glyA (PPUBIRD1_0353), glyA_2 (PPUBIRD1_0711).
L-Serine => Pyruvate. L-Serine <=> Pyruvate + Ammonia (R00220, EC 4.3.1.17, 4.3.1.19). Catalysed by L-serine dehydratase: sda (PPUBIRD1_0326), PPUBIRD1_1037, PPUBIRD1_2588; threonine dehydratase: ilvA, PPUBIRD1_2547, PPUBIRD1_4940; L-serine/L-threonine ammonia-lyase: PPUBIRD1_2805.
L-Ornithine => L-Proline. L-Ornithine <=> L-Proline + Ammonia (R00671, EC 4.3.1.12). Catalysed by ornithine cyclodeaminase: PPUBIRD1_2260.
2-Oxoglutarate <=> L-Glutamate. L-Alanine + 2-Oxoglutarate <=> Pyruvate + L-Glutamate (R00258, EC 2.6.1.2). Catalysed by alanine-synthesizing transaminase: PPUBIRD1_3743.
(S)-1-Pyrroline-5-carboxylate => L-Proline. L-Proline + NAD+ <=> (S)-1-Pyrroline-5-carboxylate + NADH + H+ (R01248, EC 1.5.1.2). Catalysed by pyrroline-5-carboxylate reductase: PPUBIRD1_4884.
L-Phenylalanine => L-Tyrosine. Tetrahydrobiopterin + L-Phenylalanine + Oxygen <=> Dihydrobiopterin + L-Tyrosine + H2O (R01795, EC 1.14.16.1). Catalysed by phenylalanine-4-hydroxylase: phhA (PPUBIRD1_1411).
O-Acetyl-L-serine => S-Sulfo-L-cysteine. O-Acetyl-L-serine + Thiosulfate <=> S-Sulfo-L-cysteine + Acetate (R03132, EC 2.5.1.144). Catalysed by S-sulfo-L-cysteine synthase (O-acetyl-L-serine-dependent): cysM (PPUBIRD1_3963).
L-Histidinol => L-Histidine. L-Histidinol + 2 NAD+ + H2O <=> L-Histidine + 2 NADH + 2 H+ (R01158, EC 1.1.1.23). Catalysed by histidinol dehydrogenase: hisD.
L-Leucine <=> 4-Methyl-2-oxopentanoate. L-Leucine + 2-Oxoglutarate <=> 4-Methyl-2-oxopentanoate + L-Glutamate (R01090, EC 2.6.1.42). Catalysed by branched-chain amino acid aminotransferase: PPUBIRD1_2284.

## Modules complete in this genome
Valine/isoleucine biosynthesis, pyruvate => valine / 2-oxobutanoate => isoleucine (M00019)
Serine biosynthesis, glycerate-3P => serine (M00020)
Cysteine biosynthesis, serine => cysteine (M00021)
Shikimate pathway, phosphoenolpyruvate + erythrose-4P => chorismate (M00022)
Tryptophan biosynthesis, chorismate => tryptophan (M00023)
Phenylalanine biosynthesis, chorismate => phenylpyruvate => phenylalanine (M00024)
Histidine biosynthesis, PRPP => histidine (M00026)
Ornithine biosynthesis, glutamate => ornithine (M00028)
Tyrosine biosynthesis, chorismate => arogenate => tyrosine (M00040)
Citrate cycle, first carbon oxidation, oxaloacetate => 2-oxoglutarate (M00010)
Glycolysis, core module involving three-carbon compounds (M00002)
PRPP biosynthesis, ribose-5P => PRPP (M00005)
Pentose phosphate pathway, non-oxidative phase, fructose-6P => ribose-5P (M00007)
Proline biosynthesis, glutamate => proline (M00015)
Lysine biosynthesis, succinyl-DAP pathway, aspartate => lysine (M00016)
Threonine biosynthesis, aspartate => homoserine => threonine (M00018)
Isoleucine biosynthesis, threonine => 2-oxobutanoate => isoleucine (M00570)
Leucine biosynthesis, 2-oxoisovalerate => 2-oxoisocaproate (M00432)
Arginine biosynthesis, ornithine => arginine (M00844)
